One subsystem of KBase model GCF_001280225.1, a genome-scale metabolic model of Buchnera aphidicola (Aphis glycines): 9 reactions and 6 genes.
The model file names no subsystems; reactions are grouped by the subsystem or pathway that their identifiers have in BiGG, VMH, KEGG or MetaCyc, so a group may be only a fragment of its pathway.

- H2O + Acetyl-CoA + 3-Methyl-2-oxobutanoate → CoA + H+ + 2-Isopropylmalate in the cytosol. acetyl-CoA:3-methyl-2-oxobutanoate C-acetyltransferase (thioester-hydrolysing, carboxymethyl-forming) (EC 2.3.3.13, 4.1.3.12), encoded by IX46_RS03075.
- 2-Isopropylmalate ⇌ H2O + 2-Isopropylmaleate in the cytosol. 2-Isopropylmalate hydro-lyase (EC 4.2.1.33), encoded by IX46_RS03060 or IX46_RS03065 or (IX46_RS03060 and IX46_RS03065).
- 3-Isopropylmalate ⇌ H2O + 2-Isopropylmaleate in the cytosol. 3-Isopropylmalate hydro-lyase (EC 4.2.1.33), encoded by IX46_RS03060 or IX46_RS03065 or (IX46_RS03060 and IX46_RS03065).
- 2-Aceto-2-hydroxybutanoate ⇌ (R)-3-Hydroxy-3-methyl-2-oxopentanoate in the cytosol. (S)-2-Aceto-2-hydroxybutanoate:NADP+ oxidoreductase (isomerizing) (EC 1.1.1.86, 5.4.99.3), encoded by IX46_RS02990.
- NADP + 2,3-Dihydroxy-3-methylvalerate ⇌ NADPH + H+ + (R)-3-Hydroxy-3-methyl-2-oxopentanoate in the cytosol. (R)-2,3-Dihydroxy-3-methylpentanoate:NADP+ oxidoreductase (isomerizing) (EC 1.1.1.86), encoded by IX46_RS02990.
- NAD + 3-Isopropylmalate ⇌ NADH + H+ + 2-isopropyl-3-oxosuccinate in the cytosol. 3-Isopropylmalate:NAD+ oxidoreductase (EC 1.1.1.85), encoded by IX46_RS03070.
- 2,3-Dihydroxy-3-methylvalerate → H2O + 3MOP in the cytosol. (R)-2,3-Dihydroxy-3-methylpentanoate hydro-lyase (EC 4.2.1.9), encoded by IX46_RS02995.
- NADH + NH3 + H+ + 3MOP → H2O + NAD + L-Isoleucine in the cytosol. L-Isoleucine:NAD+ oxidoreductase(deaminating) (EC 1.4.1.9), no gene assigned.
- NADP + 2,3-Dihydroxy-isovalerate ⇌ NADPH + H+ + 2-Oxo-3-hydroxyisovalerate in the cytosol. (R)-2,3-Dihydroxy-3-methylbutanoate:NADP+ oxidoreductase (isomerizing) (EC 1.1.1.86), encoded by IX46_RS02990.

Genes: IX46_RS03075, IX46_RS02990, IX46_RS03060, IX46_RS03065, IX46_RS03070, IX46_RS02995

Subsystem: Valine, leucine and isoleucine biosynthesis